Cecum.out.p_ctg.gfa.seq.fa.len.circular.fa.009 (ParkinsonLab/ChickenGIT_modeling): UDP-alpha-D-galactose biosynthesis
Organism: an organism or community that the file does not name
3 reactions and 1 gene.

reaction | equation | compartment | EC | gene rule | PMID
rxn00214_c0: UDPglucose 4-epimerase | UDP-glucose ⇌ UDP-galactose | cytosol | 5.1.3.2 | Cecum_out_p_ctg_gfa_seq_fa_len_circular__1583306_1584298 | -
rxn00295_c0: UDP-N-acetyl-D-glucosamine 4-epimerase | UDP-N-acetylglucosamine ⇌ UDP-N-acetyl-D-galactosamine | cytosol | 5.1.3.7 | Cecum_out_p_ctg_gfa_seq_fa_len_circular__1583306_1584298 | -
rxn02138_c0: dTDPglucose 4-epimerase | dTDPglucose ⇌ dTDP-galactose | cytosol | 5.1.3.2 | Cecum_out_p_ctg_gfa_seq_fa_len_circular__1583306_1584298 | -